T_maritima_iLJ478 (ankueken/network_reduction_by_balanced_complexes): Exchange and demand reactions
Organism: an organism or community that the file does not name
33 reactions.

Boundary reactions, cytosol, leaves the system: 5-Methylthioadenosine; Apoprotein; Glycolaldehyde; Adenosine 3',5'-bisphosphate; 4-Hydroxy-benzyl alcohol.
Boundary reactions, extracellular space, leaves the system: Acetate; CO2; H+; Hydrogen; H2O; Hydrogen sulfide; Bicarbonate; Maltose C12H22O11; Magnesium; Sodium; Ammonium; Phosphate; Sulfur; Xanthosine.
Boundary reactions, cytosol, enters the system: 5-Methylthioadenosine; Apoprotein; Glycolaldehyde; Adenosine 3',5'-bisphosphate; 4-Hydroxy-benzyl alcohol.
Boundary reactions, extracellular space, enters the system: H+; H2O; Bicarbonate; Maltose C12H22O11; Magnesium; Sodium; Ammonium; Phosphate; Sulfur.